ROS detoxification in Abiotrophia defectiva ATCC 49176
Subsystem of pairedModel_Abiotrophia_defectiva_ATCC_49176_Acidaminococcus_fermentans_DSM_20731 (dwelkie/iJB785-Matlab-2016-PNAS), a genome-scale metabolic model of Abiotrophia defectiva ATCC 49176. It holds 3 reactions and 6 genes.

1. superoxide dismutase
   2 Abiotrophia_defectiva_ATCC_49176_h + 2 Abiotrophia_defectiva_ATCC_49176_o2s => Abiotrophia_defectiva_ATCC_49176_o2 + Abiotrophia_defectiva_ATCC_49176_h2o2  (cytosol)
   Genes: 592010.4.peg.2445

2. hydrogen peroxide reductase (thioredoxin)
   Abiotrophia_defectiva_ATCC_49176_trdrd + Abiotrophia_defectiva_ATCC_49176_h2o2 => 2 Abiotrophia_defectiva_ATCC_49176_h2o + Abiotrophia_defectiva_ATCC_49176_trdox  (cytosol)
   Genes: 592010.4.peg.2750 or 592010.4.peg.1799 or 592010.4.peg.830

3. hydrogen peroxide reductase (thioredoxin)
   Acidaminococcus_fermentans_DSM_20731_trdrd + Acidaminococcus_fermentans_DSM_20731_h2o2 => 2 Acidaminococcus_fermentans_DSM_20731_h2o + Acidaminococcus_fermentans_DSM_20731_trdox  (cytosol)
   Genes: g.2555.peg.260 or g.2555.peg.1968

Genes: 592010.4.peg.2445, 592010.4.peg.2750, 592010.4.peg.1799, 592010.4.peg.830, g.2555.peg.260, g.2555.peg.1968